Pathway: Tyrosine metabolism - Exiguobacterium sp. MH3
KEGG pathway exm00350
Organism: Exiguobacterium sp. MH3 (Prokaryotes > Bacteria > Bacilli > Exiguobacterium)
Genes are placed on KEGG's reference pathway by orthology. The organism may not use every step.
Class: Metabolism > Amino acid metabolism

Reactions
L-Tyrosine <=> 3-(4-Hydroxyphenyl)pyruvate. L-Tyrosine + 2-Oxoglutarate <=> 3-(4-Hydroxyphenyl)pyruvate + L-Glutamate (R00734, EC 2.6.1.1, 2.6.1.9). Catalysed by aspartate aminotransferase: U719_10090; histidinol-phosphate aminotransferase: U719_13020.
Tyramine => 4-Hydroxyphenylacetaldehyde. Tyramine + H2O + Oxygen <=> 4-Hydroxyphenylacetaldehyde + Ammonia + Hydrogen peroxide (R02382, EC 1.4.3.4). Catalysed by monoamine oxidase: U719_08310.
L-Tyrosine <=> 3-(4-Hydroxyphenyl)pyruvate. L-Tyrosine + H2O + NAD+ <=> 3-(4-Hydroxyphenyl)pyruvate + Ammonia + NADH + H+ (R09830, EC 1.4.1.20). Catalysed by phenylalanine dehydrogenase: U719_01985.
Succinate semialdehyde => Succinate. Succinate semialdehyde + NAD+ + H2O <=> Succinate + NADH + H+ (R00713, EC 1.2.1.16). Catalysed by succinate-semialdehyde dehydrogenase / glutarate-semialdehyde dehydrogenase: gabD (U719_09375), gabD (U719_01360).
Succinate semialdehyde => Succinate. Succinate semialdehyde + NADP+ + H2O <=> Succinate + NADPH + H+ (R00714, EC 1.2.1.16, 1.2.1.79). Catalysed by succinate-semialdehyde dehydrogenase / glutarate-semialdehyde dehydrogenase: gabD.
Dopamine => 3,4-Dihydroxyphenylacetaldehyde. Dopamine + H2O + Oxygen <=> 3,4-Dihydroxyphenylacetaldehyde + Ammonia + Hydrogen peroxide (R04300, EC 1.4.3.4). Catalysed by monoamine oxidase: U719_08310.
3-Methoxytyramine => 3-Methoxy-4-hydroxyphenylacetaldehyde. 3-Methoxytyramine + H2O + Oxygen <=> 3-Methoxy-4-hydroxyphenylacetaldehyde + Hydrogen peroxide + Ammonia (R04890, EC 1.4.3.4). Catalysed by monoamine oxidase: U719_08310.
L-Noradrenaline => 3,4-Dihydroxymandelaldehyde. L-Noradrenaline + H2O + Oxygen <=> 3,4-Dihydroxymandelaldehyde + Ammonia + Hydrogen peroxide (R02532, EC 1.4.3.4). Catalysed by monoamine oxidase: U719_08310.
L-Normetanephrine => 3-Methoxy-4-hydroxyphenylglycolaldehyde. L-Normetanephrine + H2O + Oxygen <=> 3-Methoxy-4-hydroxyphenylglycolaldehyde + Ammonia + Hydrogen peroxide (R04893, EC 1.4.3.4). Catalysed by monoamine oxidase: U719_08310.
L-Adrenaline => 3,4-Dihydroxymandelaldehyde. L-Adrenaline + H2O + Oxygen <=> 3,4-Dihydroxymandelaldehyde + Methylamine + Hydrogen peroxide (R02919, EC 1.4.3.4). Catalysed by monoamine oxidase: U719_08310.
L-Metanephrine => 3-Methoxy-4-hydroxyphenylglycolaldehyde. L-Metanephrine + H2O + Oxygen <=> 3-Methoxy-4-hydroxyphenylglycolaldehyde + Hydrogen peroxide + Methylamine (R04894, EC 1.4.3.4). Catalysed by monoamine oxidase: U719_08310.
3,4-Dihydroxyphenylethyleneglycol <=> 3,4-Dihydroxymandelaldehyde. 3,4-Dihydroxyphenylethyleneglycol + NAD+ <=> 3,4-Dihydroxymandelaldehyde + NADH + H+ (R04880, EC 1.1.1.1). Catalysed by alcohol dehydrogenase: U719_09525; S-(hydroxymethyl)glutathione dehydrogenase / alcohol dehydrogenase: U719_12230; acetaldehyde dehydrogenase / alcohol dehydrogenase: U719_06360.
